90245.4 (emmamglass/PATHGENN): Streptomycin biosynthesis
Organism: Oligella urethralis
4 reactions and 5 genes.
The model file names no subsystems; reactions are grouped by the subsystem or pathway that their identifiers have in BiGG, VMH, KEGG or MetaCyc, so a group may be only a fragment of its pathway.
Identifiers like our:CEQ07_02355 are KEGG genes, often of other species, which seem to stand in for this genome's matching genes.

- Inositol 3-phosphate + H2O -> Phosphate + L-Inositol in the cytosol. Myo-Inositol-1(Or 4)-Monophosphatase (EC 3.1.3.25), encoded by our:CEQ07_02355 or our:CEQ07_07770.
- dTDPglucose -> H2O + dTDP-4-oxo-6-deoxy-D-glucose in the cytosol. Dtdp-Glucose 4,6-Dehydratase (EC 4.2.1.46), encoded by our:CEQ07_00405.
- dTDP-4-oxo-6-deoxy-D-glucose <-> dTDP-4-oxo-L-rhamnose in the cytosol. dTDP-4-dehydro-6-deoxy-D-glucose 3,5-epimerase (EC 5.1.3.13), encoded by our:CEQ07_00410.
- NADPH + H+ + dTDP-4-oxo-L-rhamnose <-> dTDP-rhamnose + NADP in the cytosol. Dtdp-4-Dehydrorhamnose Reductase (EC 1.1.1.133), encoded by our:CEQ07_00385.

Genes: our:CEQ07_02355, our:CEQ07_07770, our:CEQ07_00410, our:CEQ07_00405, our:CEQ07_00385